Carnitine shuttle in an organism or community that the file does not name
Subsystem of Recon2.2_FBC_gene_names_fixed (PhysiCelldFBA/dfba_sbml_models), a genome-scale metabolic model of an organism or community that the file does not name. It holds 102 reactions and 6 genes.
The model file names no subsystems; reactions are grouped by the subsystem or pathway that their identifiers have in BiGG, VMH, KEGG or MetaCyc, so a group may be only a fragment of its pathway.

- (R)-carnitine + propionyl-CoA(4-) <-> coenzyme A(4-) + O-propanoylcarnitine in the peroxisome. carnitine O-aceyltransferase, peroxisomal, encoded by HGNC_2342.
- O-propanoylcarnitine [peroxisome] -> O-propanoylcarnitine [cytoplasm]. transport into the cytosol from peroxisome (carnitine), no gene assigned.
- O-propanoylcarnitine [cytoplasm] -> O-propanoylcarnitine [mitochondrion]. transport into the mitochondria from cytosol (carnitine), encoded by HGNC_1421.
- coenzyme A(4-) + O-propanoylcarnitine <-> (R)-carnitine + propionyl-CoA(4-) in the mitochondrion. carnitine O-aceyltransferase, mitochondrial, encoded by HGNC_2342.
- coenzyme A(4-) + 2,6 dimethylheptanoyl carnitine <-> (R)-carnitine + 2,6-dimethylheptanoyl-CoA(4-) in the mitochondrion. 2,6 dimethylheptanoly CoA carnitine transferase, no gene assigned.
- arachidyl carnitine [cytoplasm] + (R)-carnitine [mitochondrion] -> arachidyl carnitine [mitochondrion] + (R)-carnitine [cytoplasm]. carnitine/acylcarnitine translocase, encoded by HGNC_1421.
- arachidyl carnitine + coenzyme A(4-) -> icosanoyl-CoA + (R)-carnitine in the mitochondrion. carnitine acyltransferase II, encoded by HGNC_2330.
- (R)-carnitine [mitochondrion] + O-palmitoyl-L-carnitine [cytoplasm] -> (R)-carnitine [cytoplasm] + O-palmitoyl-L-carnitine [mitochondrion]. carnitine/acylcarnitine translocase, encoded by HGNC_1421.
- (7Z,10Z,13Z,16Z)-docosatetraenoyl-CoA(4-) + (R)-carnitine -> Adrenyl carnitine + coenzyme A(4-) in the cytoplasm. carnitine O-palmitoyltransferase, encoded by HGNC_18540 or HGNC_2328 or HGNC_2329.
- Adrenyl carnitine [cytoplasm] -> Adrenyl carnitine [mitochondrion]. transport into the mitochondria (carnitine), encoded by HGNC_1421.
- Adrenyl carnitine + coenzyme A(4-) -> (7Z,10Z,13Z,16Z)-docosatetraenoyl-CoA(4-) + (R)-carnitine in the mitochondrion. carnitine transferase, encoded by HGNC_2330.
- (R)-carnitine [mitochondrion] + stearoylcarnitine [cytoplasm] -> (R)-carnitine [cytoplasm] + stearoylcarnitine [mitochondrion]. carnitine/acylcarnitine translocase, encoded by HGNC_1421.
- icosanoyl-CoA + (R)-carnitine -> arachidyl carnitine + coenzyme A(4-) in the cytoplasm. carnitine acyltransferase I, encoded by HGNC_18540 or HGNC_2328 or HGNC_2329.
- acetyl-CoA(4-) + (R)-carnitine <-> O-acetyl-L-carnitine + coenzyme A(4-) in the cytoplasm. carnitine O-acetyltransferase (EC 2.3.1.7), encoded by HGNC_2342.
- (R)-carnitine + 2,6-dimethylheptanoyl-CoA(4-) <-> coenzyme A(4-) + 2,6 dimethylheptanoyl carnitine in the cytoplasm. carnitine fatty-acyl transferase, no gene assigned.
- (R)-carnitine + 4,8 dimethylnonanoyl-CoA <-> coenzyme A(4-) + O-(4,8-dimethylnonanoyl)carnitine in the cytoplasm. DMNONCOACRNCPT1, no gene assigned.
- O-(4,8-dimethylnonanoyl)carnitine [cytoplasm] <-> O-(4,8-dimethylnonanoyl)carnitine [mitochondrion]. 4,8 dimethylnonanoyl carnitine transport (mitochondria), no gene assigned.
- 2,6 dimethylheptanoyl carnitine [cytoplasm] <-> 2,6 dimethylheptanoyl carnitine [mitochondrion]. 2,6 dimethylheptanoyl crn transport, no gene assigned.
- (R)-carnitine + palmitoyl-CoA(4-) -> coenzyme A(4-) + O-palmitoyl-L-carnitine in the cytoplasm. carnitine acyltransferase I (EC 2.3.1.21), encoded by HGNC_18540 or HGNC_2328 or HGNC_2329.
- (R)-carnitine + (E)-hexadec-2-enoyl-CoA(4-) -> coenzyme A(4-) + O-palmitoleoylcarnitine in the cytoplasm. production of palmitoleoylcarnitine, encoded by HGNC_18540 or HGNC_2328 or HGNC_2329.
- O-palmitoleoylcarnitine [cytoplasm] -> O-palmitoleoylcarnitine [mitochondrion]. C161 transport into the mitochondria, encoded by HGNC_1421.
- coenzyme A(4-) + O-palmitoleoylcarnitine -> (R)-carnitine + (E)-hexadec-2-enoyl-CoA(4-) in the mitochondrion. transport of Hexadecenoyl-CoA into mitochondrial matrix, encoded by HGNC_2330.
- (R)-carnitine [mitochondrion] + O-tetradecanoyl-L-carnitine [cytoplasm] -> (R)-carnitine [cytoplasm] + O-tetradecanoyl-L-carnitine [mitochondrion]. carnitine/acylcarnitine translocase, encoded by HGNC_1421.
- (R)-carnitine + (E)-hexadec-2-enoyl-CoA(4-) -> coenzyme A(4-) + trans-Hexadec-2-enoyl carnitine in the cytoplasm. carnitine O-palmitoyltransferase, encoded by HGNC_18540 or HGNC_2328 or HGNC_2329.
- trans-Hexadec-2-enoyl carnitine [cytoplasm] -> trans-Hexadec-2-enoyl carnitine [mitochondrion]. C161 transport into the mitochondria, encoded by HGNC_1421.
- coenzyme A(4-) + trans-Hexadec-2-enoyl carnitine -> (R)-carnitine + (E)-hexadec-2-enoyl-CoA(4-) in the mitochondrion. C161 transport into the mitochondria, encoded by HGNC_2330.
- (R)-carnitine + stearoyl-CoA(4-) -> coenzyme A(4-) + stearoylcarnitine in the cytoplasm. carnitine acyltransferase I, encoded by HGNC_18540 or HGNC_2328 or HGNC_2329.
- (R)-carnitine + oleoyl-CoA(4-) -> coenzyme A(4-) + (9E)-octadec-9-enoylcarnitine in the cytoplasm. transport of Octadecenoyl-CoA into mitochondrial matrix, encoded by HGNC_18540 or HGNC_2329 or HGNC_2328 or HGNC_2329 or HGNC_2329 or HGNC_2329.
- (9E)-octadec-9-enoylcarnitine [cytoplasm] -> (9E)-octadec-9-enoylcarnitine [mitochondrion]. transport into the mitochondria (carnitine), encoded by HGNC_1421.
- coenzyme A(4-) + (9E)-octadec-9-enoylcarnitine -> (R)-carnitine + oleoyl-CoA(4-) in the mitochondrion. transport of Octadecenoyl-CoA into mitochondrial matrix, encoded by HGNC_2330.
- coenzyme A(4-) + (9E)-octadec-9-enoylcarnitine -> (R)-carnitine + trans-2-octadecenoyl-CoA in the mitochondrion. carnitine transferase, encoded by HGNC_2330.
- arachidonoyl-CoA(4-) + (R)-carnitine -> C20:4 carnitine + coenzyme A(4-) in the cytoplasm. carnitine C20:4 transferase, encoded by HGNC_18540 or HGNC_2328 or HGNC_2329.
- C20:4 carnitine [cytoplasm] -> C20:4 carnitine [mitochondrion]. arachidonic acid transport into the mitochondria, encoded by HGNC_1421.
- C20:4 carnitine + coenzyme A(4-) -> arachidonoyl-CoA(4-) + (R)-carnitine in the mitochondrion. arachidonic acid transport into the mitochondria, encoded by HGNC_2330.
- docosahexaenoyl-CoA(4-) + (R)-carnitine -> cervonyl carnitine + coenzyme A(4-) in the cytoplasm. carnitine C22:6 transferase, encoded by HGNC_18540 or HGNC_2328 or HGNC_2329.
- cervonyl carnitine [cytoplasm] -> cervonyl carnitine [mitochondrion]. C226 transport into the mitochondria, no gene assigned.
- cervonyl carnitine + coenzyme A(4-) -> docosahexaenoyl-CoA(4-) + (R)-carnitine in the mitochondrion. C226 transport into the mitochondria, encoded by HGNC_2330.
- (7Z,10Z,13Z,16Z,19Z)-docosapentaenoyl-CoA(4-) + (R)-carnitine -> clupanodonyl carnitine + coenzyme A(4-) in the cytoplasm. carnitine O-palmitoyltransferase, encoded by HGNC_18540 or HGNC_2328 or HGNC_2329.
- clupanodonyl carnitine [cytoplasm] -> clupanodonyl carnitine [mitochondrion]. transport into the mitochondria (carnitine), encoded by HGNC_1421.
- clupanodonyl carnitine + coenzyme A(4-) -> (7Z,10Z,13Z,16Z,19Z)-docosapentaenoyl-CoA(4-) + (R)-carnitine in the mitochondrion. carnitine transferase, encoded by HGNC_2330.
- (R)-carnitine + docosa-4,7,10,13,16-pentaenoyl coenzyme A -> coenzyme A(4-) + docosa-4,7,10,13,16-pentaenoyl carnitine in the cytoplasm. carnitine O-palmitoyltransferase, encoded by HGNC_18540 or HGNC_2328 or HGNC_2329.
- docosa-4,7,10,13,16-pentaenoyl carnitine [cytoplasm] -> docosa-4,7,10,13,16-pentaenoyl carnitine [mitochondrion]. transport into the mitochondria (carnitine), encoded by HGNC_1421.
- coenzyme A(4-) + docosa-4,7,10,13,16-pentaenoyl carnitine -> (R)-carnitine + docosa-4,7,10,13,16-pentaenoyl coenzyme A in the mitochondrion. carnitine transferase, encoded by HGNC_2330.
- (R)-carnitine + all-cis-icosa-8,11,14-trienoyl-CoA -> coenzyme A(4-) + dihomo-gamma-linolenyl carnitine in the cytoplasm. carnitine O-palmitoyltransferase, encoded by HGNC_18540 or HGNC_2328 or HGNC_2329.
- dihomo-gamma-linolenyl carnitine [cytoplasm] -> dihomo-gamma-linolenyl carnitine [mitochondrion]. transport into the mitochondria (carnitine), encoded by HGNC_1421.
- coenzyme A(4-) + dihomo-gamma-linolenyl carnitine -> (R)-carnitine + all-cis-icosa-8,11,14-trienoyl-CoA in the mitochondrion. carnitine transferase, encoded by HGNC_2330.
- (R)-carnitine + (8Z,11Z,14Z,17Z)-icosatetraenoyl-CoA(4-) -> coenzyme A(4-) + Eicosatetranoyl carnitine in the cytoplasm. carnitine O-palmitoyltransferase, encoded by HGNC_18540 or HGNC_2328 or HGNC_2329.
- Eicosatetranoyl carnitine [cytoplasm] -> Eicosatetranoyl carnitine [mitochondrion]. transport into the mitochondria (carnitine), encoded by HGNC_1421.
- coenzyme A(4-) + Eicosatetranoyl carnitine -> (R)-carnitine + (8Z,11Z,14Z,17Z)-icosatetraenoyl-CoA(4-) in the mitochondrion. carnitine transferase, encoded by HGNC_2330.
- (R)-carnitine + trans-2-octadecenoyl-CoA -> coenzyme A(4-) + (9E)-octadec-9-enoylcarnitine in the cytoplasm. carnitine O-palmitoyltransferase, encoded by HGNC_18540 or HGNC_2328 or HGNC_2329.
- (R)-carnitine + hexacosanoyl-CoA(4-) -> coenzyme A(4-) + hexacosanoyl carnitine in the cytoplasm. carnitine O-palmitoyltransferase, encoded by HGNC_18540 or HGNC_2328 or HGNC_2329.
- hexacosanoyl carnitine [cytoplasm] -> hexacosanoyl carnitine [mitochondrion]. transport into the mitochondria (carnitine), encoded by HGNC_1421.
- coenzyme A(4-) + hexacosanoyl carnitine -> (R)-carnitine + hexacosanoyl-CoA(4-) in the mitochondrion. carnitine transferase, encoded by HGNC_2330.
- (R)-carnitine + heptadecanoyl coa -> coenzyme A(4-) + heptadecanoyl carnitine in the cytoplasm. carnitine fatty-acyl transferase, encoded by HGNC_18540 or HGNC_2328 or HGNC_2329.
- heptadecanoyl carnitine [cytoplasm] -> heptadecanoyl carnitine [mitochondrion]. heptadecanoate transport into the mitochondria, encoded by HGNC_1421.
- coenzyme A(4-) + heptadecanoyl carnitine -> (R)-carnitine + heptadecanoyl coa in the mitochondrion. heptadecanoate transport into the mitochondria, encoded by HGNC_2330.
- (R)-carnitine + tetracosanoyl-CoA(4-) -> coenzyme A(4-) + lignoceryl carnitine in the cytoplasm. carnitine O-palmitoyltransferase, encoded by HGNC_18540 or HGNC_2328 or HGNC_2329.
- lignoceryl carnitine [cytoplasm] -> lignoceryl carnitine [mitochondrion]. transport into the mitochondria (carnitine), encoded by HGNC_1421.
- coenzyme A(4-) + lignoceryl carnitine -> (R)-carnitine + tetracosanoyl-CoA(4-) in the mitochondrion. transport into the mitochondria (carnitine), encoded by HGNC_2330.
- (R)-carnitine + linoelaidyl coenzyme A -> coenzyme A(4-) + O-linoelaidylcarnitine in the cytoplasm. carnitine O-palmitoyltransferase, encoded by HGNC_18540 or HGNC_2328 or HGNC_2329.
- O-linoelaidylcarnitine [cytoplasm] -> O-linoelaidylcarnitine [mitochondrion]. transport into the mitochondria (carnitine), encoded by HGNC_1421.
- coenzyme A(4-) + O-linoelaidylcarnitine -> (R)-carnitine + linoelaidyl coenzyme A in the mitochondrion. carnitine transferase, encoded by HGNC_2330.
- (R)-carnitine + linoleoyl-CoA -> coenzyme A(4-) + O-linoleoylcarnitine in the cytoplasm. carnitine O-palmitoyltransferase, encoded by HGNC_18540 or HGNC_2328 or HGNC_2329.
- O-linoleoylcarnitine [cytoplasm] -> O-linoleoylcarnitine [mitochondrion]. transport into the mitochondria (carnitine), no gene assigned.
- coenzyme A(4-) + O-linoleoylcarnitine -> (R)-carnitine + linoleoyl-CoA in the mitochondrion. carnitine transferase, encoded by HGNC_2330.
- (R)-carnitine + alpha-linolenoyl-CoA -> coenzyme A(4-) + alpha-linolenyl carnitine in the cytoplasm. carnitine O-palmitoyltransferase, encoded by HGNC_18540 or HGNC_2328 or HGNC_2329.
- alpha-linolenyl carnitine [cytoplasm] -> alpha-linolenyl carnitine [mitochondrion]. transport into the mitochondria (carnitine), encoded by HGNC_1421.
- coenzyme A(4-) + alpha-linolenyl carnitine -> (R)-carnitine + alpha-linolenoyl-CoA in the mitochondrion. carnitine transferase, encoded by HGNC_2330.
- (R)-carnitine + gamma-linolenoyl-CoA(4-) -> coenzyme A(4-) + gamma-linolenyl carnitine in the cytoplasm. carnitine O-palmitoyltransferase, encoded by HGNC_18540 or HGNC_2328 or HGNC_2329.
- gamma-linolenyl carnitine [cytoplasm] -> gamma-linolenyl carnitine [mitochondrion]. transport into the mitochondria (carnitine), encoded by HGNC_1421.
- coenzyme A(4-) + gamma-linolenyl carnitine -> (R)-carnitine + gamma-linolenoyl-CoA(4-) in the mitochondrion. carnitine transferase, encoded by HGNC_2330.
- (R)-carnitine + (15Z)-tetracosenoyl-CoA(4-) -> coenzyme A(4-) + Nervonyl carnitine in the cytoplasm. carnitine O-palmitoyltransferase, encoded by HGNC_18540 or HGNC_2328 or HGNC_2329.
- Nervonyl carnitine [cytoplasm] -> Nervonyl carnitine [mitochondrion]. transport into the mitochondria (carnitine), encoded by HGNC_1421.
- coenzyme A(4-) + Nervonyl carnitine -> (R)-carnitine + (15Z)-tetracosenoyl-CoA(4-) in the mitochondrion. carnitine transferase, encoded by HGNC_2330.
- (R)-carnitine + pentadecanoyl Coenzyme A -> coenzyme A(4-) + pendtadenoyl carnitine in the cytoplasm. carnitine fatty-acyl transferase, encoded by HGNC_18540 or HGNC_2328 or HGNC_2329.
- pendtadenoyl carnitine [cytoplasm] -> pendtadenoyl carnitine [mitochondrion]. pentadecanoate transport into the mitochondria, encoded by HGNC_1421.
- coenzyme A(4-) + pendtadenoyl carnitine -> (R)-carnitine + pentadecanoyl Coenzyme A in the mitochondrion. pentadecanoate transport into the mitochondria, encoded by HGNC_2330.
- fatty acyl-CoA + (R)-carnitine -> O-acyl-L-carnitine + coenzyme A(4-) + 4 H+ in the cytoplasm. carnitine fatty-acyl transferase, encoded by HGNC_18540 or HGNC_2328 or HGNC_2329.
- O-acyl-L-carnitine [cytoplasm] -> O-acyl-L-carnitine [mitochondrion]. R group transport into the mitochondria, encoded by HGNC_1421.
- O-acyl-L-carnitine + coenzyme A(4-) + 4 H+ -> fatty acyl-CoA + (R)-carnitine in the mitochondrion. R group transport into the mitochondria, encoded by HGNC_2330.
- (R)-carnitine + (6Z,9Z,12Z,15Z)-octadecatetraenoyl-CoA(4-) -> coenzyme A(4-) + stearidonyl carnitine in the cytoplasm. carnitine O-palmitoyltransferase, encoded by HGNC_18540 or HGNC_2328 or HGNC_2329.
- stearidonyl carnitine [cytoplasm] -> stearidonyl carnitine [mitochondrion]. transport into the mitochondria (carnitine), encoded by HGNC_1421.
- coenzyme A(4-) + stearidonyl carnitine -> (R)-carnitine + (6Z,9Z,12Z,15Z)-octadecatetraenoyl-CoA(4-) in the mitochondrion. carnitine transferase, encoded by HGNC_2330.
- (R)-carnitine + (6Z,9Z,12Z,15Z,18Z)-tetracosapentaenoyl-CoA -> coenzyme A(4-) + tetracosapentaenoyl carnitine in the cytoplasm. carnitine O-palmitoyltransferase, encoded by HGNC_18540 or HGNC_2328 or HGNC_2329.
- tetracosapentaenoyl carnitine [cytoplasm] -> tetracosapentaenoyl carnitine [mitochondrion]. transport into the mitochondria (carnitine), encoded by HGNC_1421.
- coenzyme A(4-) + tetracosapentaenoyl carnitine -> (R)-carnitine + (6Z,9Z,12Z,15Z,18Z)-tetracosapentaenoyl-CoA in the mitochondrion. carnitine transferase, encoded by HGNC_2330.
- (R)-carnitine + (6Z,9Z,12Z,15Z,18Z)-tetracosapentaenoyl-CoA(4-) -> coenzyme A(4-) + tetracosapentaenoyl carnitine in the cytoplasm. carnitine O-palmitoyltransferase, encoded by HGNC_18540 or HGNC_2328 or HGNC_2329.
- tetracosapentaenoyl carnitine [cytoplasm] -> tetracosapentaenoyl carnitine [mitochondrion]. transport into the mitochondria (carnitine), encoded by HGNC_1421.
- coenzyme A(4-) + tetracosapentaenoyl carnitine -> (R)-carnitine + (6Z,9Z,12Z,15Z,18Z)-tetracosapentaenoyl-CoA(4-) in the mitochondrion. carnitine transferase, encoded by HGNC_2330.
- (R)-carnitine + tetracosatetraenoyl coenzyme A -> coenzyme A(4-) + Tetracosatetraenoyl carnitine in the cytoplasm. carnitine O-palmitoyltransferase, encoded by HGNC_18540 or HGNC_2328 or HGNC_2329.
- Tetracosatetraenoyl carnitine [cytoplasm] -> Tetracosatetraenoyl carnitine [mitochondrion]. transport into the mitochondria (carnitine), encoded by HGNC_1421.
- coenzyme A(4-) + Tetracosatetraenoyl carnitine -> (R)-carnitine + tetracosatetraenoyl coenzyme A in the mitochondrion. carnitine transferase, encoded by HGNC_2330.
- (R)-carnitine + (5Z,8Z,11Z,14Z,17Z)-icosapentaenoyl-CoA(4-) -> coenzyme A(4-) + Timnodonyl carnitine in the cytoplasm. carnitine O-palmitoyltransferase, encoded by HGNC_18540 or HGNC_2328 or HGNC_2329.
- Timnodonyl carnitine [cytoplasm] -> Timnodonyl carnitine [mitochondrion]. transport into the mitochondria (carnitine), encoded by HGNC_1421.
- coenzyme A(4-) + Timnodonyl carnitine -> (R)-carnitine + (5Z,8Z,11Z,14Z,17Z)-icosapentaenoyl-CoA(4-) in the mitochondrion. carnitine transferase, encoded by HGNC_2330.
- (R)-carnitine + myristoyl-CoA(4-) -> coenzyme A(4-) + O-tetradecanoyl-L-carnitine in the cytoplasm. carnitine acyltransferase I, encoded by HGNC_18540 or HGNC_2328 or HGNC_2329.
- (R)-carnitine + (11E)-octadecenoyl-CoA(4-) -> coenzyme A(4-) + (R)-oleoylcarnitine in the cytoplasm. carnitine O-palmitoyltransferase, encoded by HGNC_18540 or HGNC_2328 or HGNC_2329.
- (R)-oleoylcarnitine [cytoplasm] -> (R)-oleoylcarnitine [mitochondrion]. transport into the mitochondria (carnitine), encoded by HGNC_1421.
- coenzyme A(4-) + (R)-oleoylcarnitine -> (R)-carnitine + (11E)-octadecenoyl-CoA(4-) in the mitochondrion. carnitine transferase, encoded by HGNC_2330.
- coenzyme A(4-) + O-tetradecanoyl-L-carnitine -> (R)-carnitine + myristoyl-CoA(4-) in the mitochondrion. carnitine acyltransferase II, encoded by HGNC_2330.
- coenzyme A(4-) + stearoylcarnitine -> (R)-carnitine + stearoyl-CoA(4-) in the mitochondrion. carnitine acyltransferase II, encoded by HGNC_2330.
- coenzyme A(4-) + O-palmitoyl-L-carnitine -> (R)-carnitine + palmitoyl-CoA(4-) in the mitochondrion. carnitine acyltransferase II (EC 2.3.1.21), encoded by HGNC_2330.